AAA028I14 (celawson87/reverseEcology): Carotenoid biosynthesis
Organism: an organism or community that the file does not name
3 reactions and 1 gene.
The model file names no subsystems; reactions are grouped by the subsystem or pathway that their identifiers have in BiGG, VMH, KEGG or MetaCyc, so a group may be only a fragment of its pathway.

1. Geranylgeranyl-diphosphate:geranylgeranyl-diphosphate, EC 2.5.1.32, 2.5.1.99
   2 Geranylgeranyl diphosphate -> PPi + Prephytoene diphosphate  (cytosol)
   Genes: AAA028I14_CDS_878

2. prephytoene diphosphate:geranylgeranyl-diphosphate, EC 2.5.1.32
   Prephytoene diphosphate -> Phytoene + PPi  (cytosol)
   Genes: AAA028I14_CDS_878

3. prephytoene diphosphate:geranylgeranyl-diphosphate, EC 2.5.1.32
   Prephytoene diphosphate -> 15-cis-Phytoene + PPi  (cytosol)
   Genes: AAA028I14_CDS_878